One subsystem of AGORA2 Peptostreptococcus anaerobius DSM 2949, a genome-scale metabolic model of Peptostreptococcus anaerobius DSM 2949, version 2.01: 9 reactions and 9 genes.
Reactions are grouped by the subsystem they have in other AGORA2 strains.

1. S-adenosylhomocysteine nucleosidase reversible, EC 3.2.2.9
   S-Adenosyl-L-homocysteine + H2O <=> Adenine + S-Ribosyl-L-homocysteine  (cytoplasm)
   Genes: g.29656.CDS.1064 and g.29656.CDS.1064

2. Cystathionine Beta-Synthase, EC 4.2.1.22
   L-homocysteine + L-serine => L-cystathionine + H2O  (cytoplasm)
   Genes: 1122950.3.460_5.peg

3. 3-Mercaptopyruvate Sulfurtransferase, EC 2.8.1.2
   hydrogen cyanide + 3-mercaptopyruvate => H+ + Pyruvate + thiocyanate  (cytoplasm)
   Genes: g.29656.CDS.1930

4. L-methionine-S-oxide reductase, reversible, EC 1.8.4.13, 1.8.4.14
   L-Methionine Sulfoxide + Reduced thioredoxin <=> H2O + L-methionine + Oxidized thioredoxin  (cytoplasm)
   Genes: g.29656.CDS.767

5. Methionine Adenosyltransferase, EC 2.5.1.6
   ATP + H2O + L-methionine => S-Adenosyl-L-methionine + phosphate + Diphosphate  (cytoplasm)
   Genes: g.29656.CDS.692

6. cysteine synthase (Thiosulfate), EC 2.5.1.47
   O-Acetyl-L-serine + Reduced thioredoxin + thiosulfate(2-) <=> Acetate + L-cysteine + H+ + Sulfite + Oxidized thioredoxin  (cytoplasm)
   Genes: 1122950.3.peg.460

7. Serine acetyltransferase (EC 2.3.1.30)
   Acetyl-CoA + L-serine => O-Acetyl-L-serine + CoA  (cytoplasm)
   Genes: 1122950.3.1322_3.peg or 1122950.3.459_1.peg

8. cysteine synthase, EC 2.5.1.47
   O-Acetyl-L-serine + Hydrogen sulfide => Acetate + L-cysteine + H+  (cytoplasm)
   Genes: 1122950.3.460_5.peg

9. L-Serine Ammonia-Lyase Ec:4.3.1.17
   L-serine => Ammonium + Pyruvate  (cytoplasm)
   Genes: g.29656.CDS.1601

Subsystem: Methionine and cysteine metabolism